One subsystem of Path2Models BMID000000141881, a genome-scale metabolic model of Brucella abortus biovar 1 (strain 9-941): 17 reactions and 29 genes.
The model assigns no subsystems; reactions are grouped by the KEGG pathway of their KEGG reaction, so a group may be only a fragment of its pathway. Arrows are two-way because the pipeline did not curate directions.

1. D-fructose-1,6-bisphosphate D-glyceraldehyde-3-phosphate-lyase (glycerone-phosphate-forming), EC 4.1.2.13
   D-fructofuranose 1,6-bisphosphate(4-) ⇌ D-glyceraldehyde 3-phosphate + glycerone phosphate  (intracellular)
   Genes: BruAb2_0361 or MetaCyc_GJC2_2349_MONOMER or MetaCyc_GJC2_2571_MONOMER

2. D-glyceraldehyde-3-phosphate aldose-ketose-isomerase, EC 5.3.1.1
   glycerone phosphate ⇌ D-glyceraldehyde 3-phosphate  (intracellular)
   Genes: BruAb1_1144 or BruAb2_0363 or MetaCyc_GJC2_2573_MONOMER or MetaCyc_GJC2_1166_MONOMER

3. D-Fructose 1-phosphate D-glyceraldehyde-3-phosphate-lyase, EC 4.1.2.13
   D-glyceraldehyde + glycerone phosphate ⇌ D-fructofuranose 1-phosphate(2-)  (intracellular)
   Genes: BruAb2_0361 or MetaCyc_GJC2_2349_MONOMER or MetaCyc_GJC2_2571_MONOMER

4. L-Fuculose-1-phosphate lactaldehyde-lyase, EC 4.1.2.17
   (S)-lactaldehyde + glycerone phosphate ⇌ L-fuculose 1-phosphate(2-)  (intracellular)
   Genes: BruAb2_1049 or MetaCyc_GJC2_3271_MONOMER

5. D-Fructose-1,6-bisphosphate 1-phosphohydrolase, EC 3.1.3.11
   H2O + D-fructofuranose 1,6-bisphosphate(4-) ⇌ beta-D-fructofuranose 6-phosphate(2-) + phosphate  (intracellular)
   Genes: BruAb1_1274 or BruAb2_0360 or MetaCyc_GJC2_2570_MONOMER or MetaCyc_GJC2_1299_MONOMER

6. ATP:D-fructose 6-phosphotransferase, EC 2.7.1.1, 2.7.1.4
   H(+) + ADP + beta-D-fructofuranose 6-phosphate(2-) ⇌ beta-D-fructofuranose + ATP  (intracellular)
   Genes: BruAb1_0112 or MetaCyc_GJC2_113_MONOMER

7. alpha-D-Glucose aldose-ketose-isomerase, EC 5.3.1.5
   alpha-D-glucose ⇌ beta-D-fructofuranose  (intracellular)
   Genes: BruAb1_0569

8. D-Fructose 2-phosphate phosphatase, EC 3.1.3.-
   H2O + beta-D-fructofuranose 2-phosphate(2-) ⇌ beta-D-fructofuranose + phosphate  (intracellular)
   Genes: BruAb1_0873

9. D-mannose-6-phosphate aldose-ketose-isomerase, EC 5.3.1.8
   beta-D-fructofuranose 6-phosphate(2-) ⇌ D-mannopyranose 6-phosphate(2-)  (intracellular)
   Genes: BruAb1_0562 or MetaCyc_GJC2_568_MONOMER

10. Protein-N(pai)-phosphohistidine:sugar N(pai)-phosphotransferase, EC 2.7.1.69
   2 H(+) + D-mannopyranose 6-phosphate(2-) + Protein histidine ⇌ D-mannopyranose + Protein N(pi)-phospho-L-histidine  (intracellular)
   Genes: BruAb1_2069

11. ATP:D-mannose 6-phosphotransferase, EC 2.7.1.1, 2.7.1.7
   H(+) + D-mannopyranose 6-phosphate(2-) + ADP ⇌ D-mannopyranose + ATP  (intracellular)
   Genes: BruAb1_2069

12. D-mannose 6-phosphate 1,6-phosphomutase, EC 5.4.2.8
   alpha-D-mannose 1-phosphate(2-) ⇌ D-mannopyranose 6-phosphate(2-)  (intracellular)
   Genes: BruAb1_0560 or BruAb2_0833 or MetaCyc_GJC2_566_MONOMER

13. ATP:D-fructose-6-phosphate 1-phosphotransferase, EC 2.7.1.11
   H(+) + D-fructofuranose 1,6-bisphosphate(4-) + ADP ⇌ ATP + beta-D-fructofuranose 6-phosphate(2-)  (intracellular)
   Genes: BruAb1_1274 or BruAb2_0360

14. diphosphate:D-fructose-6-phosphate 1-phosphotransferase, EC 2.7.1.90
   H(+) + D-fructofuranose 1,6-bisphosphate(4-) + phosphate ⇌ diphosphate(3-) + beta-D-fructofuranose 6-phosphate(2-)  (intracellular)
   Genes: BruAb1_1274 or BruAb2_0360

15. GTP:alpha-D-mannose-1-phosphate guanylyltransferase, EC 2.7.7.13
   H(+) + GTP + alpha-D-mannose 1-phosphate(2-) ⇌ diphosphate(3-) + GDP-alpha-D-mannose  (intracellular)
   Genes: BruAb1_0561 or BruAb2_0834 or MetaCyc_GJC2_3051_MONOMER or MetaCyc_GJC2_567_MONOMER

16. GDP-mannose 4,6-hydro-lyase (GDP-4-dehydro-6-deoxy-D-mannose-forming), EC 4.2.1.47
   H2O + GDP-4-dehydro-6-deoxy-alpha-D-mannose(2-) ⇌ GDP-alpha-D-mannose  (intracellular)
   Genes: BruAb1_0545 or MetaCyc_GJC2_551_MONOMER

17. GDP:D-mannose-1-phosphate guanylyltransferase, EC 2.7.7.22
   H(+) + GDP-alpha-D-mannose + phosphate ⇌ H(+) + GDP(2-) + alpha-D-mannose 1-phosphate(2-)  (intracellular)
   Genes: BruAb1_0561 or BruAb2_0834 or MetaCyc_GJC2_3051_MONOMER or MetaCyc_GJC2_567_MONOMER

Genes: BruAb2_0361, MetaCyc_GJC2_2349_MONOMER, MetaCyc_GJC2_2571_MONOMER, BruAb1_1144, BruAb2_0363, MetaCyc_GJC2_2573_MONOMER, MetaCyc_GJC2_1166_MONOMER, BruAb1_1274, BruAb2_0360, MetaCyc_GJC2_2570_MONOMER, MetaCyc_GJC2_1299_MONOMER, BruAb1_0569, BruAb1_0873, BruAb1_2069, BruAb1_0112, MetaCyc_GJC2_113_MONOMER, BruAb1_0562, MetaCyc_GJC2_568_MONOMER, BruAb1_0560, BruAb2_0833, MetaCyc_GJC2_566_MONOMER, BruAb1_0545, MetaCyc_GJC2_551_MONOMER, BruAb1_0561, BruAb2_0834, MetaCyc_GJC2_3051_MONOMER, MetaCyc_GJC2_567_MONOMER, BruAb2_1049, MetaCyc_GJC2_3271_MONOMER

Subsystem: Fructose and mannose metabolism